Aliivibrio_sp_A11_bc57_testmultiplegenomes (TheMEMOLab/SalmonMicrobialGenomeAtlas_SMGA): Tryptophan metabolism
Organism: an organism or community that the file does not name
9 reactions and 8 genes.

reaction | equation | compartment | EC | gene rule | PMID
ACACT1r: Acetyl Coenzyme A C-Acetyltransferase | 2 Acetyl-CoA ⇌ Acetoacetyl-CoA + CoA | cytosol | 2.3.1.9 | Aliivibrio_sp._A11_bc57__testmultiplegenomes.RAST.CDS.2236 or Aliivibrio_sp._A11_bc57__testmultiplegenomes.RAST.CDS.194 | -
ANS: anthranilate synthase | chorismate + L-glutamine → anthranilate + L-glutamate + H+ + Pyruvate | cytosol | 4.1.3.27 | Aliivibrio_sp._A11_bc57__testmultiplegenomes.RAST.CDS.1192 and Aliivibrio_sp._A11_bc57__testmultiplegenomes.RAST.CDS.1191 | -
ANPRT: anthranilate phosphoribosyltransferase | anthranilate + 5-Phospho-alpha-D-ribose 1-diphosphate → Diphosphate + N-(5-Phospho-D-ribosyl)anthranilate | cytosol | 2.4.2.18 | Aliivibrio_sp._A11_bc57__testmultiplegenomes.RAST.CDS.1193 | -
PRAI: phosphoribosylanthranilate isomerase | N-(5-Phospho-D-ribosyl)anthranilate ⇌ 1-(2-Carboxyphenylamino)-1-deoxy-D-ribulose 5-phosphate | cytosol | 5.3.1.24 | Aliivibrio_sp._A11_bc57__testmultiplegenomes.RAST.CDS.1194 | -
IGPS: indole-3-glycerol-phosphate synthase | 1-(2-Carboxyphenylamino)-1-deoxy-D-ribulose 5-phosphate + H+ → C-(3-Indolyl)-glycerol 3-phosphate + CO2 + H2O | cytosol | 4.1.1.48 | Aliivibrio_sp._A11_bc57__testmultiplegenomes.RAST.CDS.1194 | -
TRPS1: tryptophan synthase (indoleglycerol phosphate) | C-(3-Indolyl)-glycerol 3-phosphate + L-serine → Glyceraldehyde 3-phosphate + H2O + L-tryptophan | cytosol | 4.2.1.20 | Aliivibrio_sp._A11_bc57__testmultiplegenomes.RAST.CDS.1196 and Aliivibrio_sp._A11_bc57__testmultiplegenomes.RAST.CDS.1195 | -
TRPS3r: (1S,2R)-1-C-(indol-3-yl)glycerol 3-phosphate | C-(3-Indolyl)-glycerol 3-phosphate ⇌ Glyceraldehyde 3-phosphate + Indole | cytosol | - | Aliivibrio_sp._A11_bc57__testmultiplegenomes.RAST.CDS.1195 and Aliivibrio_sp._A11_bc57__testmultiplegenomes.RAST.CDS.1196 | -
TRPS2: tryptophan synthase (indole) | Indole + L-serine → H2O + L-tryptophan | cytosol | 4.2.1.122, 4.2.1.20 | Aliivibrio_sp._A11_bc57__testmultiplegenomes.RAST.CDS.1196 and Aliivibrio_sp._A11_bc57__testmultiplegenomes.RAST.CDS.1195 | -
ANS2: anthranilate synthase 2 | chorismate + Ammonium → anthranilate + H2O + H+ + Pyruvate | cytosol | 4.1.3.27 | Aliivibrio_sp._A11_bc57__testmultiplegenomes.RAST.CDS.1191 and Aliivibrio_sp._A11_bc57__testmultiplegenomes.RAST.CDS.1192 | -